Amino Acid Metabolism in an organism or community that the file does not name
Subsystem of 8209 (SBRG/Pseudomonas_putida_GEMs), a genome-scale metabolic model of an organism or community that the file does not name. It holds 10 reactions and 6 genes.
The model file names no subsystems; reactions are grouped by the subsystem or pathway that their identifiers have in BiGG, VMH, KEGG or MetaCyc, so a group may be only a fragment of its pathway.

- L-Aspartate 4-semialdehyde + H+ + Nicotinamide adenine dinucleotide phosphate - reduced + Putrescine -> Carboxyspermidine + H2O + Nicotinamide adenine dinucleotide phosphate in the cytosol. carboxyspermidine dehydrogenase (EC 1.5.1.43), encoded by PP_2928.
- Carboxyspermidine + H+ -> CO2 + Spermidine in the cytosol. carboxynorspermidine decarboxylase (EC 4.1.1, 4.1.1.96), encoded by PP_2929.
- Citramalate <-> Citraconate + H2O in the cytosol. Citramalate dehydratase, encoded by leuC and leuD.
- Citraconate + H2O <-> D-erythro-3-Methylmalate in the cytosol. 3-methylmalate hydratase (EC 4.2.1.35), encoded by leuC and leuD.
- Nicotinamide adenine dinucleotide + D-erythro-3-Methylmalate -> 2-methyl-3-oxosuccinate + H+ + Nicotinamide adenine dinucleotide - reduced in the cytosol. 3-methylmalate dehydrogenase (EC 1.1.1), encoded by leuB.
- 2-methyl-3-oxosuccinate + H+ -> 2-Oxobutanoate + CO2 in the cytosol. 2-methyl-3-oxosuccinate decarboxylation (EC 4.1.1.3), spontaneous (no gene).
- L-alanylglycine + H2O <-> L-Alanine + Glycine in the cytosol. Aminopeptidase, encoded by USA300HOU_RS08170.
- Gly asp L + H2O <-> L-Aspartate + Glycine in the cytosol. Aminopeptidase, encoded by USA300HOU_RS08170.
- Gly glu L + H2O <-> L-Glutamate + Glycine in the cytosol. Aminopeptidase, encoded by USA300HOU_RS08170.
- Gly pro L + H2O -> Glycine + H+ + L-Proline in the cytosol. Aminopeptidase, no gene assigned. Closed in the default model.